Lactobacillus coryniformis subsp. coryniformis KCTC 3167 (Tjmoutinho/Lactobacillus): Ascorbate and aldarate metabolism
Organism: Loigolactobacillus coryniformis subsp. coryniformis KCTC 3167 = DSM 20001
4 reactions and 6 genes.
The model file names no subsystems; reactions are grouped by the subsystem or pathway that their identifiers have in BiGG, VMH, KEGG or MetaCyc, so a group may be only a fragment of its pathway.

- D-Mucic acid -> H2O + 5-Dehydro-4-deoxy-D-glucarate in the cytosol. galactarate hydro-lyase (5-dehydro-4-deoxy-D-glucarate-forming) (EC 4.2.1.42), encoded by 913848_._3_._peg_._2663 or (913848_._3_._peg_._1171 or 913848_._3_._peg_._261).
- D-Glucarate -> H2O + 2-Dehydro-3-deoxy-D-glucarate in the cytosol. D-glucarate hydro-lyase (EC 4.2.1.40), encoded by 913848_._3_._peg_._2662 or 913848_._3_._peg_._2666.
- D-Glucarate -> H2O + 5-Dehydro-4-deoxy-D-glucarate in the cytosol. D-Glucarate hydro-lyase (EC 4.2.1.40), encoded by 913848_._3_._peg_._2662 or 913848_._3_._peg_._2666.
- Phosphate + H+ + GDP-L-galactose <-> GDP + L-Galactose 1-phosphate in the cytosol. rxn07493 (EC 2.7.7.-, 2.7.7.69), encoded by 913848_._3_._peg_._759.